Model Exported from COBRA Toolbox (emilpaulitz/PCM): MetaCyc:NAD salvage pathway V (PNC V cycle)
Organism: an organism or community that the file does not name
4 reactions and 35 genes.

1. nicotinamide amidohydrolase (R01268), EC 3.5.1.19
   H2O, water + H+, proton + Nicotinamide => Ammonia + Nicotinate  (chloroplast)
   Genes: GRMZM2G022192_T01.CDS or GRMZM5G819320_T01.CDS or GRMZM2G022192_T03.CDS or GRMZM5G819320_T02.CDS or GRMZM2G022192_T02.CDS or GRMZM2G443495_T02.CDS or GRMZM2G053466_T07.CDS or GRMZM2G169087_T01.CDS or GRMZM2G117614_T01.CDS or GRMZM2G053466_T08.CDS or GRMZM2G117614_T04.CDS or GRMZM2G111309_T01.CDS or GRMZM2G053466_T04.CDS or GRMZM2G443495_T04.CDS or GRMZM2G443495_T05.CDS or GRMZM2G159542_T02.CDS or GRMZM2G117614_T03.CDS or GRMZM2G443495_T01.CDS or GRMZM2G053466_T03.CDS or GRMZM2G159542_T01.CDS or GRMZM2G053466_T01.CDS or GRMZM2G053466_T02.CDS or GRMZM2G103825_T01.CDS or GRMZM2G023023_T01.CDS or GRMZM2G053466_T06.CDS or GRMZM2G443495_T03.CDS or GRMZM2G117614_T02.CDS or GRMZM2G053466_T05.CDS
   Note: Evidence and GPR from Uniprot or BRENDA

2. 5-phospho-alpha-D-ribose 1-diphosphate:nicotinate ligase (ADP, diphosphate-forming) (R01724), EC 6.3.4.21
   H2O, water + Adenosine 5-triphosphate + 5-Phosphoribosyl 1-pyrophosphate + Nicotinate => Adenosine 5-diphosphate + Orthophosphate + Diphosphate, Pyrophosphate + H+, proton + Nicotinic acid ribonucleotide  (chloroplast)
   Genes: Potri.007G045400 or Potri.005G139800
   Note: Evidence and GPR from Uniprot or BRENDA

3. ATP:nicotinamide-nucleotide adenylyltransferase (R03005), EC 2.7.7.1, 2.7.7.18
   Adenosine 5-triphosphate + H+, proton + Nicotinic acid ribonucleotide => Diphosphate, Pyrophosphate + Deamino-NAD+  (chloroplast)
   Genes: Potri.005G032300 or Potri.013G021900 or Potri.T047200
   Note: Evidence and GPR from Uniprot or BRENDA

4. deamido-NAD+:L-glutamine amido-ligase (AMP-forming) (R00257), EC 6.3.5.1
   H2O, water + Adenosine 5-triphosphate + Glutamine + Deamino-NAD+ => NAD+ + Diphosphate, Pyrophosphate + Adenosine 5-monophosphate + Glutamate + H+, proton  (chloroplast)
   Genes: Potri.003G143700 or Potri.001G087400
   Note: Evidence and GPR from Uniprot or BRENDA